One subsystem of GCA_000828055.2 (dienerlab/2026_strain_course), a genome-scale metabolic model of an organism or community that the file does not name: 5 reactions and 4 genes.

1. ATP:AMP phosphotransferase, EC 2.7.4.3
   H+ + ATP + AMP <-> 2 ADP  (cytosol)
   Genes: CP010523_2_3926

2. IMP:L-aspartate ligase (GDP-forming), EC 6.3.4.4
   GTP + L-Aspartate + IMP -> Phosphate + 2 H+ + GDP + Adenylosuccinate  (cytosol)
   Genes: CP010523_2_4668

3. N6-(1,2-dicarboxyethyl)AMP AMP-lyase (fumarate-forming), EC 4.3.2.2
   Adenylosuccinate <-> AMP + Fumarate  (cytosol)
   Genes: CP010523_2_1745 or CP010523_2_3236

4. 1-(5'-Phosphoribosyl)-5-amino-4-(N-succinocarboxamide)-imidazole AMP-lyase, EC 4.3.2.2
   SAICAR <-> H+ + Fumarate + AICAR  (cytosol)
   Genes: CP010523_2_1745 or CP010523_2_3236

5. ATP:dAMP phosphotransferase, EC 2.7.4.3
   H+ + ATP + dAMP <-> ADP + dADP  (cytosol)
   Genes: CP010523_2_3926

Genes: CP010523_2_3926, CP010523_2_1745, CP010523_2_3236, CP010523_2_4668

Subsystem: adenosine ribonucleotides de novo biosynthesis